One subsystem of 84110.0 (lanl/friendlyNets), a genome-scale metabolic model of Slackia heliotrinireducens: 3 reactions.
The model file names no subsystems; reactions are grouped by the subsystem or pathway that their identifiers have in BiGG, VMH, KEGG or MetaCyc, so a group may be only a fragment of its pathway.

1. RXN-9277, EC 1.14.13.-
   NADPH + O2 + H+ + 3-Octaprenyl-4-hydroxybenzoate → 3,4-dihydroxy-5-all-trans-octaprenylbenzoate + H2O + NADP  (cytosol)

2. 3-octaprenyl-4,5-dihydroxybenzoate methyltransferase, EC 2.1.1.114
   S-Adenosyl-L-methionine + 3,4-dihydroxy-5-all-trans-octaprenylbenzoate → S-Adenosyl-homocysteine + H+ + 3-(3,7,11,15,19,23-octamethyltetracosa-2,6,10,14,18,22-hexaenyl) -4-hydroxy-5-methoxy-benzoic acid  (cytosol)

3. RXN-9283, EC 4.1.1.-
   3-(3,7,11,15,19,23-octamethyltetracosa-2,6,10,14,18,22-hexaenyl) -4-hydroxy-5-methoxy-benzoic acid + H+ → CO2 + 2-Octaprenyl-6-methoxyphenol  (cytosol)

Subsystem: ubiquinol-8 biosynthesis (eukaryotic)